output_pathwaytools_HS (PaulineGHG/aucomana): 3,8-divinyl-chlorophyllide a biosynthesis III (aerobic, light independent)
Organism: an organism or community that the file does not name
3 reactions and 4 genes.

- uroporphyrinogen-III + 4 H+ -> coproporphyrinogen III + 4 CO2 in the cytosol. uroporphyrinogen decarboxylase, encoded by EcHS_A4231.
- coproporphyrinogen III + 2 H+ + dioxygen -> protoporphyrinogen IX + 2 CO2 + 2 H2O in the cytosol. coproporphyrinogen III oxidase, aerobic, encoded by EcHS_A2573.
- protoporphyrinogen IX + 3 dioxygen -> protoporphyrin IX + 3 hydrogen peroxide in the cytosol. HemY protein, encoded by (EcHS_A4022) or (EcHS_A4073).